One subsystem of AGORA2 Escherichia coli O157 H7 str H093800014, a genome-scale metabolic model of Escherichia coli O157 H7 str H093800014, version 2.01: 4 reactions and 4 genes.

- L-Carnitinyl-CoA ⇌ crotonobetainyl-CoA + H2O in the cytosol. Carnityl-CoA dehydratse (EC 4.2.1.149), encoded by QZ19_RS00700. MetaNetX MNXR20191.
- 2,3-Dihydroxybenzoate + ATP + H+ → (2,3-Dihydroxybenzoyl)adenylate + Diphosphate in the cytosol. 2,3-dihydroxybenzoate adenylate synthase (EC 2.7.7.58), encoded by QZ19_RS13730. MetaNetX MNXR1543.
- NADP+ + Protein dithiol ⇌ H+ + NADPH + Protein disulfide in the cytosol. NADPH protein-disulfide oxidoreductase, encoded by QZ19_RS03540. MetaNetX MNXR7442.
- H2O + Peptide-L-methionine + Oxidized thioredoxin ⇌ Peptide-L-methionine (R)-S-oxide + Reduced thioredoxin in the cytosol. Peptide-methionine thioredoxin-disulfide S-oxidoreductase, encoded by QZ19_RS12750. MetaNetX MNXR85179.

Subsystem: Others